One subsystem of AGORA2 Escherichia coli O127 H27 str C43 90, a genome-scale metabolic model of Escherichia coli O127 H27 str C43 90, version 2.01: 24 reactions and 35 genes.

- Acetaldehyde + CoA + NAD+ ⇌ Acetyl-CoA + H+ + NADH in the cytosol. acetaldehyde dehydrogenase (acetylating) (EC 1.2.1.10), encoded by C4390_RS17065 or C4390_RS11745. MetaNetX MNXR353.
- Acetyl-CoA + Carboxybiotin-carboxyl-carrier protein → Holocarboxylase (biotin covalent bound to Lys residue of apoC) + Malonyl-CoA in the cytosol. Acetyl-CoA:carbon-dioxide ligase (ADP-forming) (EC 6.4.1.2), encoded by C4390_RS12470 and C4390_RS22405. MetaNetX MNXR48676.
- Acetyl-CoA + CO2 + Reduced ferredoxin ⇌ CoA + Oxidized ferredoxin + H+ + Pyruvate in the cytosol. Pyruvate-flavodoxin oxidoreductase (EC 1.2.7.-) (EC 1.2.7.1), encoded by C4390_RS19855. MetaNetX MNXR84837.
- D-lactate + NAD+ ⇌ H+ + NADH + Pyruvate in the cytosol. D-Lactate Dehydrogenase (EC 1.1.1.28), encoded by C4390_RS19870 or C4390_RS13375. Rhea 16372; KEGG R00704; MetaNetX MNXR101037.
- CoA + Pyruvate → Acetyl-CoA + Formate in the cytosol. pyruvate formate lyase (EC 2.3.1.54), encoded by (C4390_RS01040 or C4390_RS08405 or C4390_RS19060) or (C4390_RS19065 or C4390_RS01045 or C4390_RS04410). MetaNetX MNXR4175.
- Acetyl-CoA + phosphate ⇌ Acetyl phosphate + CoA in the cytosol. phosphotransacetylase (EC 2.3.1.8), encoded by C4390_RS12565. MetaNetX MNXR4502.
- Acetate + ATP ⇌ Acetyl phosphate + ADP in the cytosol. acetate kinase (EC 2.7.2.1), encoded by C4390_RS08400 or C4390_RS12570. MetaNetX MNXR390.
- Acetyl phosphate + H2O → Acetate + H+ + phosphate in the cytosol. acylphosphatase (2) (EC 3.6.1.7), encoded by C4390_RS18735. MetaNetX MNXR461.
- Formate + H+ → CO2 + Hydrogen in the cytosol. Formate-hydrogen lyase (EC 1.2.1.2, 1.12.1.2), no gene assigned. MetaNetX MNXR68996.
- H2O + Pyruvate + Ubiquinone-8 → Acetate + CO2 + Ubiquinol-8 in the cytosol. pyruvate oxidase (EC 1.2.2.2), encoded by C4390_RS01280. MetaNetX MNXR55841.
- CO2 + NADH + Succinyl-CoA → 2-Oxoglutarate + CoA + NAD+ in the cytosol. 2-Oxogluterate synthase (EC 1.2.4.2, 1.8.1.4, 2.3.1.61), encoded by C4390_RS12075 or C4390_RS12070. MetaNetX MNXR595.
- D-Glyceraldehyde + H+ + NADH ⇌ Glycerol + NAD+ in the cytosol. alcohol dehydrogenase (glycerol) (EC 1.1.1.1), encoded by C4390_RS16645 or C4390_RS21695 or C4390_RS17065 or C4390_RS02800 or C4390_RS06260. MetaNetX MNXR68334.
- H2O + (S)-lactaldehyde + NAD+ → 2 H+ + L-lactate + NADH in the cytosol. Lactaldehyde Dehydrogenase (EC 1.2.1.22), encoded by C4390_RS06265 or C4390_RS16740. Rhea 14280; KEGG R01446; MetaNetX MNXR101018.
- 2 Ferricytochrome c + L-lactate → 2 Ferrocytochrome C + 2 H+ + Pyruvate in the cytosol. L-Lactate dehydrogenase, irreversible, encoded by C4390_RS06160.
- L-lactate + Ubiquinone-8 → Pyruvate + Ubiquinol-8 in the cytosol. L-Lactate dehydrogenase (ubiquinone) (EC 1.1.2.3), encoded by C4390_RS06160. MetaNetX MNXR55668.
- L-lactate + Menaquinone 8 → Menaquinol 8 + Pyruvate in the cytosol. L-Lactate dehydrogenase (menaquinone) (EC 1.1.2.3), encoded by C4390_RS06160. MetaNetX MNXR69304.
- L-malate + NADP+ → CO2 + NADPH + Pyruvate in the cytosol. Malic Enzyme (NADP) (EC 1.1.1.40), encoded by C4390_RS11705. Rhea 18256; KEGG R00216; MetaNetX MNXR101443.
- H+ + Oxaloacetate + phosphate ⇌ CO2 + H2O + Phosphoenolpyruvate in the cytosol. phosphoenolpyruvate carboxylase, reversible (EC 4.1.1.31), encoded by C4390_RS04390. MetaNetX MNXR4381.
- glycerone + Phosphoenolpyruvate → Dihydroxyacetone phosphate + Pyruvate in the cytosol. Dihydroxyacetone phosphotransferase (EC 2.7.1.121), encoded by C4390_RS17275 or C4390_RS17275 or C4390_RS17275 or C4390_RS17270 or C4390_RS17275 or C4390_RS17265. MetaNetX MNXR1539.
- Dihydroxyacetone phosphate → methylglyoxal + phosphate in the cytosol. Methylglyoxal Synthase (EC 4.2.3.3), encoded by C4390_RS18760. Rhea 17940; KEGG R01016; MetaNetX MNXR101551.
- Reduced glutathione + methylglyoxal → (R)-S-lactoylglutathionate(1-) in the cytosol. Lactoylglutathione Lyase (EC 4.4.1.5), encoded by C4390_RS15995. Rhea 19072; KEGG R02530; MetaNetX MNXR100355.
- H2O + (R)-S-lactoylglutathionate(1-) → Reduced glutathione + H+ + D-lactate in the cytosol. Hydroxyacylglutathione Hydrolase (EC 3.1.2.6), encoded by C4390_RS22290. Rhea 25248; KEGG R01736; MetaNetX MNXR100353.
- 2 Ferricytochrome c + D-lactate → 2 Ferrocytochrome C + 2 H+ + Pyruvate in the cytosol. D-Lactate dehydrogenase irreversible (EC 1.1.2.4, 1.1.2.5), encoded by C4390_RS19870 or C4390_RS13375. MetaNetX MNXR68632.
- D-lactate + Ubiquinone-8 → Pyruvate + Ubiquinol-8 in the cytosol. D-lactate dehydrogenase (EC 1.1.2.4), encoded by C4390_RS19870 or C4390_RS13375. MetaNetX MNXR69308.

Genes: C4390_RS17065, C4390_RS11745, C4390_RS12470, C4390_RS22405, C4390_RS08400, C4390_RS12570, C4390_RS18735, C4390_RS12075, C4390_RS12070, C4390_RS16645, C4390_RS21695, C4390_RS02800, C4390_RS06260, C4390_RS17275, C4390_RS17270, C4390_RS17265, C4390_RS19870, C4390_RS13375, C4390_RS22290, C4390_RS06265, C4390_RS16740, C4390_RS15995, C4390_RS06160, C4390_RS11705, C4390_RS18760, C4390_RS01040, C4390_RS08405, C4390_RS19060, C4390_RS19065, C4390_RS01045, C4390_RS04410, C4390_RS19855, C4390_RS01280, C4390_RS04390, C4390_RS12565

Subsystem: Pyruvate metabolism